AGORA2 Lactococcus lactis subsp lactis YF11: Histidine metabolism
Organism: Lactococcus lactis subsp lactis YF11
11 reactions and 10 genes.
Reactions are grouped by the subsystem they have in other AGORA2 strains.

1. ATP phosphoribosyltransferase, EC 2.4.2.17
   ATP + 5-Phospho-alpha-D-ribose 1-diphosphate => Diphosphate + 1-(5-Phosphoribosyl)-ATP  (cytoplasm)
   Genes: 1149132.3.1094_2.peg or 1149132.3.1095_1.peg
   MetaNetX MNXR68424

2. phosphoribosyl-ATP pyrophosphatase, EC 3.6.1.31
   H2O + 1-(5-Phosphoribosyl)-ATP => H+ + Diphosphate + 1-(5-Phosphoribosyl)-AMP  (cytoplasm)
   Genes: 1149132.3.1103_5_4.peg
   MetaNetX MNXR4426

3. phosphoribosyl-AMP cyclohydrolase, EC 3.5.4.19
   H2O + 1-(5-Phosphoribosyl)-AMP => 1-(5-Phosphoribosyl)-5-[(5-phosphoribosylamino)methylideneamino]imidazole-4-carboxamide  (cytoplasm)
   Genes: 1149132.3.1103_5_4.peg
   MetaNetX MNXR4424

4. 1-(5-phosphoribosyl)-5-[(5-phosphoribosylamino)methylideneamino)imidazole-4-carboxamide isomerase, EC 5.3.1.16
   1-(5-Phosphoribosyl)-5-[(5-phosphoribosylamino)methylideneamino]imidazole-4-carboxamide <=> 5-[(5-phospho-1-deoxyribulos-1-ylamino)methylideneamino]-1-(5-phosphoribosyl)imidazole-4-carboxamide  (cytoplasm)
   Genes: 1149132.3.1101_6.peg
   MetaNetX MNXR4439

5. Imidazole-glycerol-3-phosphate synthase, EC 2.4.2.-
   L-glutamine + 5-[(5-phospho-1-deoxyribulos-1-ylamino)methylideneamino]-1-(5-phosphoribosyl)imidazole-4-carboxamide => 5-Amino-1-(5-Phospho-D-ribosyl)imidazole-4-carboxamide + D-erythro-1-(Imidazol-4-yl)glycerol 3-phosphate + L-glutamate + H+  (cytoplasm)
   Genes: 1149132.3.1100_7.peg
   MetaNetX MNXR31741

6. imidazoleglycerol-phosphate dehydratase, EC 4.2.1.19
   D-erythro-1-(Imidazol-4-yl)glycerol 3-phosphate => H2O + 3-(Imidazol-4-yl)-2-oxopropyl phosphate  (cytoplasm)
   Genes: 1149132.3.1098_8.peg
   MetaNetX MNXR3090

7. Histidinol-phosphate aminotransferase (EC 2.6.1.9)
   2-Oxoglutarate + L-Histidinol phosphate <=> L-glutamate + 3-(Imidazol-4-yl)-2-oxopropyl phosphate  (cytoplasm)
   Genes: 1149132.3.1093_9.peg
   MetaNetX MNXR31722

8. histidinol-phosphatase, EC 3.1.3.15
   H2O + L-Histidinol phosphate => L-Histidinol + phosphate  (cytoplasm)
   Genes: 1149132.3.1104_11.peg
   MetaNetX MNXR2969

9. histidinol dehydrogenase, EC 1.1.1.23
   H2O + L-Histidinol + 2 NAD+ => 3 H+ + L-histidine + 2 NADH  (cytoplasm)
   Genes: 1149132.3.1096_15.peg
   MetaNetX MNXR2968

10. L-histidinol:NAD+ oxidoreductase
   L-Histidinol + NAD+ <=> H+ + L-Histidinal + NADH  (cytoplasm)
   Genes: OUA_RS0105575
   MetaNetX MNXR58251

11. L-histidinal:NAD+ oxidoreductase
   H2O + L-Histidinal + NAD+ => 2 H+ + L-histidine + NADH  (cytoplasm)
   Genes: OUA_RS0105575
   MetaNetX MNXR59227